# Biosynthesis of various plant secondary metabolites - Pseudoalteromonas sp. KAN5
KEGG pathway pska00999
Organism: Pseudoalteromonas sp. KAN5 (Prokaryotes > Bacteria > other Gammaproteobacteria > Pseudoalteromonas)
Derived from the reference map by orthology, which does not show that the pathway is active here.
Only part of this genome's gene assignments is listed here.
Class: Metabolism > Biosynthesis of other secondary metabolites

## Reactions
* L-Methionine => S-Adenosyl-L-methionine. Orthophosphate + Diphosphate + S-Adenosyl-L-methionine <=> ATP + L-Methionine + H2O (R00177, EC 2.5.1.6). Catalysed by S-adenosylmethionine synthetase: metK (KAN5_22270).
* cis-beta-D-Glucosyl-2-hydroxycinnamate => cis-2-Hydroxycinnamate. cis-beta-D-Glucosyl-2-hydroxycinnamate + H2O <=> cis-2-Hydroxycinnamate + D-Glucose (R04998, EC 3.2.1.21). Catalysed by beta-glucosidase: celD_1 (KAN5_13470), celD_2 (KAN5_21120).
* 3-Dehydroshikimate => 3,5-Dehydroshikimate. 3-Dehydroshikimate + NADP+ <=> 3,5-Dehydroshikimate + NADPH + H+ (R12885, EC 1.1.1.25). Catalysed by shikimate dehydrogenase: aroE (KAN5_27710).
